One subsystem of pair6_20-280GAP (csiro/PLUM), a genome-scale metabolic model of Pseudomonas aeruginosa PAO1: 6 reactions and 7 genes.
The model file names no subsystems; reactions are grouped by the subsystem or pathway that their identifiers have in BiGG, VMH, KEGG or MetaCyc, so a group may be only a fragment of its pathway.

reaction | equation | compartment | EC | gene rule | PMID
Isocitrate lyase | Isocitrate => Glyoxylate + Succinate | cytosol | 4.1.3.1 | aceA [PA2634] | -
malate synthase | Acetyl-CoA + Glyoxylate + H2O => CoA + H+ + L-Malate | cytosol | 2.3.3.9 | glcB [PA0482] | -
malic enzyme (NADP) | L-Malate + NADP+ => CO2 + NADPH + Pyruvate | cytosol | 1.1.1.40 | PA5046 or PA3471 | -
inorganic diphosphatase | H2O + Diphosphate => H+ + 2 Phosphate | cytosol | 3.6.1.1 | ppa [PA4031] | -
phosphoenolpyruvate carboxylase | CO2 + H2O + Phosphoenolpyruvate => H+ + Oxaloacetate + Phosphate | cytosol | 4.1.1.31 | ppc [PA3687] | -
phosphoenolpyruvate carboxykinase | ATP + Oxaloacetate => ADP + CO2 + Phosphoenolpyruvate | cytosol | 4.1.1.49 | pckA [PA5192] | -

Genes: aceA, glcB, PA5046, PA3471, ppa, ppc, pckA

Subsystem: Anaplerotic Reactions